One subsystem of Path2Models BMID000000141144, a genome-scale metabolic model of Pseudomonas fluorescens (strain Pf0-1): 14 reactions and 29 genes.
The model assigns no subsystems; reactions are grouped by the KEGG pathway of their KEGG reaction, so a group may be only a fragment of its pathway. Arrows are two-way because the pipeline did not curate directions.

1. 5,6-Dihydrouracil:NADP+ oxidoreductase, EC 1.3.1.1, 1.3.1.2
   H(+) + uracil + NADPH ⇌ NADP(+) + 5,6-dihydrouracil  (intracellular)
   Genes: Pfl01_3443 or MetaCyc_GJBD_3491_MONOMER

2. 5,6-Dihydrouracil amidohydrolase, EC 3.5.2.2
   H2O + 5,6-dihydrouracil ⇌ H(+) + N-carbamoyl-beta-alaninate  (intracellular)
   Genes: Pfl01_3441 or MetaCyc_GJBD_3489_MONOMER

3. N-Carbamoyl-beta-alanine amidohydrolase, EC 3.5.1.6
   2 H(+) + H2O + N-carbamoyl-beta-alaninate ⇌ CO(2) + beta-alanine zwitterion + NH4(+)  (intracellular)
   Genes: MetaCyc_GJBD_2416_MONOMER

4. L-Alanine:3-oxopropanoate aminotransferase, EC 2.6.1.18
   3-oxopropanoate + L-alanine zwitterion ⇌ beta-alanine zwitterion + pyruvate  (intracellular)
   Genes: Pfl01_0685 or MetaCyc_GJBD_695_MONOMER

5. (R)-Pantoate:beta-alanine ligase (AMP-forming), EC 6.3.2.1
   H(+) + diphosphate(3-) + AMP + (R)-pantothenate ⇌ beta-alanine zwitterion + ATP + (R)-pantoate  (intracellular)
   Genes: Pfl01_4812 or MetaCyc_GJBD_4887_MONOMER

6. 3-aminopropanal:NAD+ oxidoreductase, EC 1.2.1.-, 1.2.1.19, 1.2.1.3, 1.2.1.5, 1.2.1.8
   H2O + 3-ammoniopropanal + NAD(+) ⇌ 2 H(+) + NADH(2-) + beta-alanine zwitterion  (intracellular)
   Genes: Pfl01_0550 or Pfl01_0828 or Pfl01_2261 or Pfl01_4989

7. beta-alanine:2-oxoglutarate aminotransferase, EC 2.6.1.19, 2.6.1.55
   3-oxopropanoate + L-glutamate ⇌ beta-alanine zwitterion + 2-oxoglutarate  (intracellular)
   Genes: Pfl01_0685 or MetaCyc_GJBD_194_MONOMER

8. 4-aminobutanal:NAD+ 1-oxidoreductase, EC 1.2.1.-, 1.2.1.19, 1.2.1.3
   H2O + 4-ammoniobutanal + NAD(+) ⇌ 2 H(+) + NADH(2-) + 4-aminobutanoate  (intracellular)
   Genes: Pfl01_5534 or Pfl01_1044 or Pfl01_0550 or Pfl01_0828 or Pfl01_2261 or Pfl01_4989

9. 3-Oxopropanoate:NAD+ oxidoreductase (decarboxylating, CoA-acetylating), EC 1.2.1.-, 1.2.1.18, 1.2.1.27
   CoA + 3-oxopropanoate + NAD(+) ⇌ NADH(2-) + CO(2) + acetyl-CoA(4-)  (intracellular)
   Genes: Pfl01_0686 or Pfl01_0695 or MetaCyc_GJBD_696_MONOMER

10. 3-Oxopropanoate:NADP+ oxidoreductase (decarboxylating, CoA-acetylating), EC 1.2.1.-, 1.2.1.18
   CO(2) + acetyl-CoA(4-) + NADPH ⇌ CoA + 3-oxopropanoate + NADP(+)  (intracellular)
   Genes: Pfl01_0686 or Pfl01_0695

11. 5,6-Dihydrouracil:NAD+ oxidoreductase, EC 1.3.1.1
   H(+) + NADH(2-) + uracil ⇌ 5,6-dihydrouracil + NAD(+)  (intracellular)
   Genes: Pfl01_3443 or MetaCyc_GJBD_3491_MONOMER

12. S-adenosylmethioninamine:spermidine 3-aminopropyltransferase, EC 2.5.1.16, 2.5.1.22
   H(+) + 5'-S-methyl-5'-thioadenosine + spermine(4+) ⇌ spermidine(3+) + S-adenosylmethioninaminium  (intracellular)
   Genes: Pfl01_1732 or MetaCyc_GJBD_1759_MONOMER

13. Propanoyl-CoA:(acceptor) 2,3-oxidoreductase, EC 1.3.8.7, 1.3.99.3
   H(+) + propionyl-CoA(4-) + FAD ⇌ H(+) + FADH2 + acryloyl-CoA(4-)  (intracellular)
   Genes: Pfl01_1809 or Pfl01_3651 or Pfl01_4696

14. 3-Hydroxypropionyl-CoA hydro-lyase, EC 4.2.1.116, 4.2.1.17
   H2O + acryloyl-CoA(4-) ⇌ 3-hydroxypropanoyl-CoA(4-)  (intracellular)
   Genes: Pfl01_1740 or Pfl01_1744 or Pfl01_2866 or Pfl01_2882 or Pfl01_3879

Genes: Pfl01_3443, MetaCyc_GJBD_3491_MONOMER, Pfl01_3441, MetaCyc_GJBD_3489_MONOMER, Pfl01_5534, Pfl01_1044, Pfl01_0550, Pfl01_0828, Pfl01_2261, Pfl01_4989, Pfl01_1732, MetaCyc_GJBD_1759_MONOMER, Pfl01_1809, Pfl01_3651, Pfl01_4696, Pfl01_1740, Pfl01_1744, Pfl01_2866, Pfl01_2882, Pfl01_3879, Pfl01_0686, Pfl01_0695, MetaCyc_GJBD_696_MONOMER, Pfl01_0685, MetaCyc_GJBD_695_MONOMER, Pfl01_4812, MetaCyc_GJBD_4887_MONOMER, MetaCyc_GJBD_194_MONOMER, MetaCyc_GJBD_2416_MONOMER

Subsystem: beta-Alanine metabolism